A KEGG organism pathway
Organism: Actinomyces sp. 432 (Prokaryotes > Bacteria > Actinomycetota > Actinomyces)
Genes are placed on KEGG's reference pathway by orthology. The organism may not use every step.
Only part of this genome's gene assignments is listed here.

Reaction sequence 1 (genes listed for only part of it)
Step 1: D-Fructose 6-phosphate <=> D-Mannose 6-phosphate. D-Mannose 6-phosphate <=> D-Fructose 6-phosphate (R00772, EC 5.3.1.8). Catalysed by mannose-6-phosphate isomerase: manA (CWT12_09220).
Step 2: D-Mannose 6-phosphate <=> D-Mannose 1-phosphate. Reaction R01818.
Step 3: D-Mannose 1-phosphate => GDP-mannose. GTP + D-Mannose 1-phosphate <=> Diphosphate + GDP-mannose (R00885, EC 2.7.7.13). Catalysed by mannose-1-phosphate guanylyltransferase: CWT12_03270.

Further reactions
- D-Fructose 6-phosphate => D-Fructose 1,6-bisphosphate. ATP + D-Fructose 6-phosphate <=> ADP + D-Fructose 1,6-bisphosphate (R00756, EC 2.7.1.11). Catalysed by 6-phosphofructokinase 1: CWT12_04350; ATP-dependent phosphofructokinase / diphosphate-dependent phosphofructokinase: CWT12_05585.
- D-Fructose 6-phosphate <=> D-Fructose 1,6-bisphosphate. Diphosphate + D-Fructose 6-phosphate <=> Orthophosphate + D-Fructose 1,6-bisphosphate (R00764, EC 2.7.1.90). Catalysed by ATP-dependent phosphofructokinase / diphosphate-dependent phosphofructokinase: CWT12_05585.
- D-Fructose 1,6-bisphosphate <=> D-Glyceraldehyde 3-phosphate. D-Fructose 1,6-bisphosphate <=> Glycerone phosphate + D-Glyceraldehyde 3-phosphate (R01068, EC 4.1.2.13). Catalysed by fructose-bisphosphate aldolase, class I: CWT12_00545; fructose-bisphosphate aldolase, class II: CWT12_02185, CWT12_11805.
- D-Fructose 1-phosphate <=> Glycerone phosphate + D-Glyceraldehyde (R02568, EC 4.1.2.13). Catalysed by fructose-bisphosphate aldolase, class I: CWT12_00545; fructose-bisphosphate aldolase, class II: CWT12_02185, CWT12_11805.
- D-Fructose 1-phosphate => D-Fructose 1,6-bisphosphate. ATP + D-Fructose 1-phosphate <=> ADP + D-Fructose 1,6-bisphosphate (R13203, EC 2.7.1.56). Catalysed by 1-phosphofructokinase: CWT12_01300.
- D-Fructose => D-Fructose 1-phosphate. Protein N(pi)-phospho-L-histidine + D-Fructose <=> Protein histidine + D-Fructose 1-phosphate (R03232, EC 2.7.1.202). Catalysed by fructose PTS system EIIBC or EIIC component: CWT12_01305.
- D-Mannose => D-Mannose 6-phosphate. Protein N(pi)-phospho-L-histidine + D-Mannose <=> Protein histidine + D-Mannose 6-phosphate (R02630, EC 2.7.1.191). Catalysed by mannose PTS system EIIAB component: CWT12_12570; mannose PTS system EIIC component: CWT12_12565.
- L-Rhamnose <=> L-Rhamnulose (R02437, EC 5.3.1.14). Catalysed by L-rhamnose isomerase / sugar isomerase: rhaI (CWT12_02050).

This pathway is Fructose and mannose metabolism - Actinomyces sp. 432.
KEGG pathway actz00051
Class: Metabolism > Carbohydrate metabolism

Modules complete in this genome
- GDP-Man biosynthesis, Fru-6P => GDP-Man (M01000)
